Vitamin B12 metabolism in Lachnoclostridium nov ERR1022392
Subsystem of AGORA2 Lachnoclostridium nov ERR1022392, a genome-scale metabolic model of Lachnoclostridium nov ERR1022392, version 2.01. It holds 25 reactions and 15 genes.
Reactions are grouped by the subsystem they have in other AGORA2 strains.

- ATP + Cobinamide + H+ <=> Adenosyl cobinamide + triphosphate(5-) in the cytoplasm. Cobinamide adenyltransferase (EC 2.5.1.17), encoded by ERR1022392.contigs.RAST.CDS.506. MetaNetX MNXR81868.
- Adenosyl cobinamide + ATP => Adenosyl cobinamide phosphate + ADP + H+ in the cytoplasm. Adenosyl cobinamide kinase (EC 2.7.1.156), encoded by ERR1022392.contigs.RAST.CDS.482. MetaNetX MNXR81559.
- Adenosyl cobinamide phosphate + GTP + H+ => Adenosine-GDP-cobinamide + Diphosphate in the cytoplasm. Adenosyl cobinamide phosphate guanyltransferase (EC 2.7.1.156), encoded by ERR1022392.contigs.RAST.CDS.482. MetaNetX MNXR356.
- Adenosine-GDP-cobinamide + N1-(alpha-D-ribosyl)-5,6-dimethylbenzimidazole => Adenosylcobalamin + GMP + H+ in the cytoplasm. Adenosylcobalamin 5-phosphate synthase (EC 3.1.3.73), encoded by ERR1022392.contigs.RAST.CDS.493. MetaNetX MNXR81563.
- Adenosyl cobinamide + GTP => Adenosyl cobinamide phosphate + GDP + H+ in the cytoplasm. Adenosyl cobinamide kinase (GTP) (EC 2.7.1.156), encoded by ERR1022392.contigs.RAST.CDS.482. MetaNetX MNXR85460.
- 2 Cob(I)alamin + H+ + NAD+ <=> 2 Cob(II)alamin + NADH in the cytoplasm. NADH cobIIalamin oxidoreductase (EC 1.16.1.4), encoded by ERR1022392.contigs.RAST.CDS.4108 or ERR1022392.contigs.RAST.CDS.1419. MetaNetX MNXR84736.
- cobalt-precorrin 8 <=> Cobyrinate in the cytoplasm. precorrin-8X methylmutase (EC 5.4.1.2), encoded by ERR1022392.contigs.RAST.CDS.481. MetaNetX MNXR82041.
- 2 S-Adenosyl-L-methionine + Coproporphyrinogen III => 2 CO2 + 2 5-Deoxyadenosine + 2 L-methionine + Protoporphyrinogen IX in the cytoplasm. Oxygen Independent coproporphyrinogen-III oxidase (EC 1.3.99.22), no gene assigned. MetaNetX MNXR1273.
- ATP + Cob(I)yrinate a,c diamide + H+ => Adenosyl cobyrinate diamide + triphosphate(5-) in the cytoplasm. cob(I)yrinic acid a,c-diamide adenosyltransferase (EC 2.5.1.17), encoded by ERR1022392.contigs.RAST.CDS.506. MetaNetX MNXR82082.
- Adenosyl cobyrinate diamide + 4 ATP + 4 L-glutamine + 4 H2O => adenosyl-cobyric acid + 4 ADP + 4 L-glutamate + 4 H+ + 4 phosphate in the cytoplasm. adenosylcobyric acid synthase (glutamine-hydrolysing) (EC 6.3.5.10), encoded by ERR1022392.contigs.RAST.CDS.489. MetaNetX MNXR81554.
- adenosyl-cobyric acid + 1-Aminopropan-2-ol + ATP => Adenosyl cobinamide + ADP + H+ + phosphate in the cytoplasm. adenosylcobinamide-phosphate synthase (EC 6.3.1.10), encoded by ERR1022392.contigs.RAST.CDS.491. MetaNetX MNXR81553.
- adenosyl-cobyric acid + D-1-Aminopropan-2-ol O-phosphate + ATP => Adenosyl cobinamide phosphate + ADP + H+ + phosphate in the cytoplasm. adenosylcobinamide-phosphate synthase (EC 6.3.1.10), encoded by ERR1022392.contigs.RAST.CDS.491. MetaNetX MNXR469.
- S-Adenosyl-L-methionine + Precorrin 3B => S-Adenosyl-L-homocysteine + 3 H+ + Precorrin 4 in the cytoplasm. precorrin-3B C17-methyltransferase (EC 2.1.1.131), encoded by ERR1022392.contigs.RAST.CDS.497. MetaNetX MNXR4114.
- S-Adenosyl-L-methionine + Precorrin 1 <=> S-Adenosyl-L-homocysteine + dihydrosirohydrochlorin in the cytoplasm. S adenosyl L methionine precorrin 1 C methyltransferase, encoded by ERR1022392.contigs.RAST.CDS.487. MetaNetX MNXR6043.
- S-Adenosyl-L-methionine + Uroporphyrinogen III <=> S-Adenosyl-L-homocysteine + H+ + Precorrin 1 in the cytoplasm. S adenosyl L methionine uroporphyrinogen III C methyltransferase, encoded by ERR1022392.contigs.RAST.CDS.487. MetaNetX MNXR5475.
- S-Adenosyl-L-methionine + dihydrosirohydrochlorin => S-Adenosyl-L-homocysteine + H+ + Precorrin 3 A in the cytoplasm. precorrin-2 C20-methyltransferase (EC 2.1.1.130), encoded by ERR1022392.contigs.RAST.CDS.499. MetaNetX MNXR4115.
- S-Adenosyl-L-methionine + Precorrin 4 => S-Adenosyl-L-homocysteine + H+ + Precorrin 5 in the cytoplasm. precorrin-4 C11-methyltransferase (EC 2.1.1.133), encoded by ERR1022392.contigs.RAST.CDS.498. MetaNetX MNXR4113.
- H+ + Precorrin 8 => Hydrogenobyrinate in the cytoplasm. precorrin-8X methylmutase (EC 5.4.1.2), encoded by ERR1022392.contigs.RAST.CDS.481. MetaNetX MNXR83577.
- N1-(5-Phospho-alpha-D-ribosyl)-5,6-dimethylbenzimidazole + H2O => phosphate + N1-(alpha-D-ribosyl)-5,6-dimethylbenzimidazole in the cytoplasm. alpha-ribazole 5-phosphate phosphatase (EC 3.1.3.-), encoded by ERR1022392.contigs.RAST.CDS.492. MetaNetX MNXR4671.
- Co2+ + sirohydrochlorin => cobalt-precorrin 2 + H+ in the cytoplasm. sirohydrochlorin cobaltochelatase, irreversible (EC 4.99.1.3), encoded by ERR1022392.contigs.RAST.CDS.501. MetaNetX MNXR85382.
- S-Adenosyl-L-methionine + cobalt-precorrin 2 => S-Adenosyl-L-homocysteine + cobalt-precorrin 3 + H+ in the cytoplasm. precorrin-2 C20-methyltransferase (EC 2.1.1.130), encoded by ERR1022392.contigs.RAST.CDS.499. MetaNetX MNXR82029.
- S-Adenosyl-L-methionine + cobalt-precorrin 3 => S-Adenosyl-L-homocysteine + cobalt-precorrin 4 in the cytoplasm. precorrin-3B C17-methyltransferase (EC 2.1.1.131), encoded by ERR1022392.contigs.RAST.CDS.497. MetaNetX MNXR68567.
- S-Adenosyl-L-methionine + cobalt-precorrin 4 => S-Adenosyl-L-homocysteine + cobalt-precorrin 5 + H+ in the cytoplasm. precorrin-4 C11-methyltransferase (EC 2.1.1.133), encoded by ERR1022392.contigs.RAST.CDS.498. MetaNetX MNXR68568.
- Fe2+ + sirohydrochlorin => 3 H+ + Siroheme in the cytoplasm. sirohydrochlorin ferrochelatase (EC 2.1.1.107, 1.3.1.76, 4.99.1.4), encoded by ERR1022392.contigs.RAST.CDS.501. MetaNetX MNXR69900.
- H+ + L-Threonine O-3-phosphate => D-1-Aminopropan-2-ol O-phosphate + CO2 in the cytoplasm. threonine-phosphate decarboxylase (EC 4.1.1.81), encoded by ERR1022392.contigs.RAST.CDS.490. MetaNetX MNXR5061.